Pyrimidine metabolism in Johnsonella ignava
Subsystem of 43995.0 (lanl/friendlyNets), a genome-scale metabolic model of Johnsonella ignava. It holds 47 reactions and 27 genes.
The model file names no subsystems; reactions are grouped by the subsystem or pathway that their identifiers have in BiGG, VMH, KEGG or MetaCyc, so a group may be only a fragment of its pathway.

1. ATP:CMP phosphotransferase (rxn00364_c0), EC 2.7.4.14, 2.7.4.25
   ATP + CMP + H+ <=> ADP + CDP  (cytosol)
   Genes: EHI56510.1 or EHI56030.1

2. 2'-Deoxycytidine diphosphate:oxidized-thioredoxin 2'-oxidoreductase (rxn06076_c0), EC 1.17.4.1
   CDP + trdrd => H2O + dCDP + trdox  (cytosol)

3. ATP:dCMP phosphotransferase (rxn01219_c0), EC 2.7.4.14, 2.7.4.25
   dCMP + ATP + H+ <=> dCDP + ADP  (cytosol)
   Genes: EHI56510.1 or EHI56030.1

4. dCTP:cytidine 5'-phosphotransferase (rxn01705_c0), EC 2.7.1.48
   dCTP + Cytidine <=> CMP + H+ + dCDP  (cytosol)
   Genes: EHI55021.1

5. dCTP:uridine 5'-phosphotransferase (rxn01674_c0), EC 2.7.1.48
   Uridine + dCTP <=> H+ + UMP + dCDP  (cytosol)
   Genes: EHI55021.1

6. dATP:uridine 5'-phosphotransferase (rxn01129_c0), EC 2.7.1.48
   dATP + Uridine <=> dADP + H+ + UMP  (cytosol)
   Genes: EHI55021.1

7. Uridine 5'-monophosphate phosphohydrolase (rxn00708_c0), EC 3.1.3.5
   H2O + UMP => Phosphate + Uridine  (cytosol)
   Genes: EHI55786.1

8. dTTP:uridine 5'-phosphotransferase (rxn01516_c0), EC 2.7.1.48
   Uridine + TTP => H+ + UMP + dTDP  (cytosol)
   Genes: EHI55021.1

9. dGTP:uridine 5'-phosphotransferase (rxn01370_c0), EC 2.7.1.48
   dGTP + Uridine <=> H+ + UMP + dGDP  (cytosol)
   Genes: EHI55021.1

10. ATP:UMP phosphotransferase (rxn00119_c0), EC 2.7.4.14, 2.7.4.22, 2.7.4.4
   ATP + H+ + UMP <=> ADP + UDP  (cytosol)
   Genes: EHI56442.1

11. dUTP:uridine 5'-phosphotransferase (rxn01679_c0), EC 2.7.1.48
   Uridine + dUTP <=> H+ + UMP + dUDP  (cytosol)
   Genes: EHI55021.1

12. dUTP:cytidine 5'-phosphotransferase (rxn01706_c0), EC 2.7.1.48
   dUTP + Cytidine <=> dUDP + CMP + H+  (cytosol)
   Genes: EHI55021.1

13. dGTP:cytidine 5'-phosphotransferase (rxn01510_c0), EC 2.7.1.48
   dGTP + Cytidine <=> CMP + H+ + dGDP  (cytosol)
   Genes: EHI55021.1

14. UTP:uridine 5'-phosphotransferase (rxn00712_c0), EC 2.7.1.48
   UTP + Uridine => UDP + H+ + UMP  (cytosol)
   Genes: EHI55021.1

15. Uridine:phosphate alpha-D-ribosyltransferase (rxn01366_c0), EC 2.4.2.2, 2.4.2.3
   Phosphate + Uridine <=> Uracil + Ribose 1-phosphate  (cytosol)
   Genes: EHI56152.1

16. 5,6-Dihydrouracil:NAD+ oxidoreductase (rxn00719_c0), EC 1.3.1.1
   Hydrouracil + NAD <=> Uracil + NADH + H+  (cytosol)
   Genes: EHI55101.1 or EHI55100.1

17. UMP:diphosphate phospho-alpha-D-ribosyltransferase (rxn00711_c0), EC 2.4.2.9
   Uracil + PRPP => PPi + H+ + UMP  (cytosol)
   Genes: EHI56325.1

18. deoxyuridine:orthophosphate 2-deoxy-D-ribosyltransferase (rxn01799_c0), EC 2.4.2.1, 2.4.2.23, 2.4.2.3
   Phosphate + Deoxyuridine <=> Uracil + deoxyribose-1-phosphate  (cytosol)
   Genes: EHI56152.1 or EHI55990.1

19. thymidine:phosphate deoxy-alpha-D-ribosyltransferase (rxn01146_c0), EC 2.4.2.2, 2.4.2.4
   Thymidine + Phosphate <=> Thymine + deoxyribose-1-phosphate  (cytosol)
   Genes: EHI56152.1

20. Cytidine:orthophosphate alpha-D-ribosyltransferase (rxn01648_c0), EC 2.4.2.2
   Phosphate + Cytidine <=> Cytosine + Ribose 1-phosphate  (cytosol)
   Genes: EHI56152.1

21. dATP:cytidine 5'-phosphotransferase (rxn01128_c0), EC 2.7.1.48
   dATP + Cytidine <=> CMP + H+ + dADP  (cytosol)
   Genes: EHI55021.1

22. NADPH:oxidized-thioredoxin oxidoreductase (rxn05289_c0), EC 1.6.4.5, 1.8.1.9
   NADPH + H+ + trdox <=> NADP + trdrd  (cytosol)
   Genes: EHI56284.1

23. 2'-Deoxyuridine 5'-triphosphate:oxydized-thioredoxin 2'-oxidoreductase (rxn05235_c0), EC 1.17.4.2
   trdrd + CTP => trdox + H2O + dCTP  (cytosol)
   Genes: EHI55386.1

24. 2'-Deoxyuridine 5'-triphosphate:oxydized-thioredoxin 2'-oxidoreductase (rxn05236_c0), EC 1.17.4.2
   UTP + trdrd => H2O + dUTP + trdox  (cytosol)
   Genes: EHI55386.1

25. dUTP nucleotidohydrolase (rxn01519_c0), EC 3.6.1.19, 3.6.1.23
   H2O + dUTP => PPi + 2 H+ + dUMP  (cytosol)
   Genes: EHI56271.1

26. 2'-Deoxyuridine 5'-monophosphate phosphohydrolase (rxn01521_c0), EC 3.1.3.5
   H2O + dUMP => Phosphate + Deoxyuridine  (cytosol)
   Genes: EHI55786.1

27. ATP:CDP phosphotransferase (rxn00409_c0), EC 2.7.4.6
   ATP + CDP => ADP + CTP  (cytosol)

28. 2'-Deoxycytidine 5'-monophosphate phosphohydrolase (rxn01218_c0), EC 3.1.3.-, 3.1.3.5
   H2O + dCMP => Deoxycytidine + Phosphate  (cytosol)
   Genes: EHI55786.1

29. Deoxycytidine aminohydrolase (rxn01800_c0), EC 3.5.4.14, 3.5.4.5
   H2O + H+ + Deoxycytidine => Deoxyuridine + NH3  (cytosol)
   Genes: EHI55148.1

30. dCMP aminohydrolase (rxn01217_c0), EC 3.5.4.12
   H2O + H+ + dCMP => dUMP + NH3  (cytosol)
   Genes: EHI55654.1

31. (S)-Dihydroorotate amidohydrolase (rxn01465_c0), EC 3.5.2.3
   S-Dihydroorotate + H2O <=> N-Carbamoyl-L-aspartate + H+  (cytosol)
   Genes: EHI55623.1

32. Cytidine-5'-monophosphate phosphohydrolase (rxn00363_c0), EC 3.1.3.5, 3.1.3.91
   H2O + CMP => Phosphate + Cytidine  (cytosol)
   Genes: EHI55786.1

33. dTTP:cytidine 5'-phosphotransferase (rxn01515_c0), EC 2.7.1.48
   TTP + Cytidine => CMP + H+ + dTDP  (cytosol)
   Genes: EHI55021.1

34. Cytidine aminohydrolase (rxn01368_c0), EC 3.5.4.5
   H2O + H+ + Cytidine => NH3 + Uridine  (cytosol)
   Genes: EHI55148.1

35. Thymidylate 5'-phosphohydrolase (rxn01145_c0), EC 3.1.3.35, 3.1.3.5
   dTMP + H2O => Phosphate + Thymidine  (cytosol)
   Genes: EHI55786.1

36. P1,P4-bis(5'-uridyl)-tetraphosphate uridylohydrolase (rxn00714_c0), EC 3.6.1.17
   UppppU + H2O => UTP + H+ + UMP  (cytosol)
   Genes: EHI55217.1

37. UTP:ammonia ligase(ADP-forming) (rxn00410_c0), EC 6.3.4.2
   ATP + NH3 + UTP => ADP + Phosphate + CTP + 2 H+  (cytosol)

38. hydrogen-carbonate:L-glutamine amido-ligase (ADP-forming, carbamate-phosphorylating) (rxn00414_c0), EC 6.3.5.5
   H2O + 2 ATP + L-Glutamine + H2CO3 => 2 ADP + Phosphate + L-Glutamate + 2 H+ + Carbamoylphosphate  (cytosol)
   Genes: EHI54683.1 and EHI54684.1

39. Carbamoyl-phosphate:L-aspartate carbamoyltransferase (rxn01018_c0), EC 2.1.3.2
   Carbamoylphosphate + L-Aspartate => Phosphate + H+ + N-Carbamoyl-L-aspartate  (cytosol)
   Genes: EHI56732.1 or EHI56733.1

40. (S)-dihydroorotate:NAD+ oxidoreductase (rxn01361_c0), EC 1.3.1.14, 1.3.3.2
   NAD + S-Dihydroorotate <=> NADH + H+ + Orotate  (cytosol)
   Genes: EHI54980.1 or EHI54981.1

41. Orotidine-5'-phosphate:diphosphate phospho-alpha-D-ribosyl-transferase (rxn01362_c0), EC 2.4.2.10
   Orotate + PRPP => PPi + H+ + Orotidylic acid  (cytosol)
   Genes: EHI54979.1

42. orotidine-5'-phosphate carboxy-lyase (UMP-forming) (rxn00710_c0), EC 4.1.1.23
   Orotidylic acid + H+ => UMP + CO2  (cytosol)
   Genes: EHI54982.1

43. 5,6-Dihydrouracil amidohydrolase (rxn01626_c0), EC 3.5.2.2
   H2O + Hydrouracil => H+ + 3-Ureidopropanoate  (cytosol)
   Genes: EHI55099.1

44. N-Carbamoyl-beta-alanine amidohydrolase (rxn00654_c0), EC 3.5.1.6
   3-Ureidopropanoate + H2O + 2 H+ => NH3 + beta-Alanine + CO2  (cytosol)
   Genes: EHI55096.1

45. 5,6-Dihydrothymine amidohydrolase (rxn02190_c0), EC 3.5.2.2
   Dihydrothymine + H2O => H+ + 3-Ureidoisobutyrate  (cytosol)
   Genes: EHI55099.1

46. 3-Ureidoisobutyrate amidohydrolase (rxn03188_c0), EC 3.5.1.6
   3-Ureidoisobutyrate + H2O + 2 H+ => 3-Aminoisobutanoate + CO2 + NH3  (cytosol)
   Genes: EHI55096.1

47. ATP:UDP phosphotransferase (rxn00117_c0), EC 2.7.4.6
   ATP + UDP => ADP + UTP  (cytosol)

Genes: EHI56510.1, EHI56030.1, EHI55096.1, EHI55021.1, EHI55786.1, EHI55386.1, EHI54982.1, EHI55654.1, EHI54979.1, EHI55623.1, EHI56152.1, EHI55101.1, EHI55100.1, EHI56325.1, EHI56732.1, EHI56733.1, EHI55217.1, EHI54683.1, EHI54684.1, EHI54980.1, EHI54981.1, EHI55148.1, EHI55099.1, EHI56442.1, EHI55990.1, EHI56271.1, EHI56284.1